Phenylalanine metabolism in Enterococcus faecalis SF339
Subsystem of AGORA2 Enterococcus faecalis SF339, a genome-scale metabolic model of Enterococcus faecalis SF339, version 2.01. It holds 11 reactions and 12 genes.

1. 3-deoxy-D-arabino-heptulosonate 7-phosphate synthetase, EC 4.1.2.15
   D-Erythrose 4-phosphate + H2O + Phosphoenolpyruvate -> 2-Dehydro-3-deoxy-D-arabino-heptonate 7-phosphate + phosphate  (cytosol)
   Genes: WOG_RS11270 and unknown genes

2. 3-dehydroquinate synthase, EC 4.2.3.4
   2-Dehydro-3-deoxy-D-arabino-heptonate 7-phosphate -> 3-Dehydroquinate + phosphate  (cytosol)
   Genes: WOG_RS11275

3. 3-dehydroquinate dehydratase, irreversible, EC 4.2.1.10
   3-Dehydroquinate -> 3-Dehydroshikimate + H2O  (cytosol)
   Genes: WOG_RS12065

4. shikimate dehydrogenase, EC 1.1.1.25
   3-Dehydroshikimate + H+ + NADPH <-> NADP+ + Shikimate  (cytosol)
   Genes: WOG_RS11265

5. shikimate kinase, EC 2.7.1.71
   ATP + Shikimate -> ADP + H+ + Shikimate 5-phosphate  (cytosol)
   Genes: 1169305.3.1472_1.peg

6. 3-phosphoshikimate 1-carboxyvinyltransferase, EC 2.5.1.19
   Phosphoenolpyruvate + Shikimate 5-phosphate <-> 5-O-(1-Carboxyvinyl)-3-phosphoshikimate + phosphate  (cytosol)
   Genes: 1169305.3.1471.peg

7. chorismate synthase, EC 4.2.3.5
   5-O-(1-Carboxyvinyl)-3-phosphoshikimate -> chorismate + phosphate  (cytosol)
   Genes: 1169305.3.1469.peg

8. chorismate mutase, EC 5.4.99.5
   chorismate -> Prephenate  (cytosol)
   Genes: 1169305.3.262_10.peg

9. L-arogenate:2-oxoglutarate aminotransferase, EC 2.6.1.57
   L-Arogenate + Oxaloacetate <-> L-aspartate + Prephenate  (cytosol)
   Genes: 1169305.3.138_21.peg or 1169305.3.2130_21.peg or 1169305.3.865_21.peg

10. prephenate dehydratase, EC 4.2.1.51
   H+ + Prephenate -> CO2 + H2O + keto-phenylpyruvate  (cytosol)
   Genes: 1169305.3.1473_13.peg

11. Phenylalanine Transaminase, EC 2.6.1.1, 2.6.1.42, 2.6.1.5, 2.6.1.57, 2.6.1.58, 2.6.1.9
   2-Oxoglutarate + L-phenylalanine <-> L-glutamate + keto-phenylpyruvate  (cytosol)
   Genes: 1169305.3.138_21.peg or 1169305.3.2130_21.peg or 1169305.3.865_21.peg